Threonine and Lysine Metabolism in an organism or community that the file does not name
Subsystem of ModelinRefCondition_gthrd_c (bgoli/cbmpy-dev), a genome-scale metabolic model of an organism or community that the file does not name. It holds 10 reactions.
The model file names no subsystems; reactions are grouped by the subsystem or pathway that their identifiers have in BiGG, VMH, KEGG or MetaCyc, so a group may be only a fragment of its pathway.

1. homoserine kinase, EC 2.7.1.39
   ATP + L-Homoserine -> ADP + H+ + O-Phospho-L-homoserine  (cytosol)

2. threonine synthase, EC 4.2.3.1
   H2O + O-Phospho-L-homoserine -> Phosphate + L-Threonine  (cytosol)

3. succinyl-diaminopimelate desuccinylase, EC 3.5.1.18
   H2O + N-Succinyl-LL-2,6-diaminoheptanedioate -> LL-2,6-Diaminoheptanedioate + Succinate  (cytosol)

4. diaminopimelate epimerase, EC 5.1.1.7
   LL-2,6-Diaminoheptanedioate <-> meso-2,6-Diaminoheptanedioate  (cytosol)

5. diaminopimelate decarboxylase, EC 4.1.1.20
   H+ + meso-2,6-Diaminoheptanedioate -> CO2 + L-Lysine  (cytosol)

6. lysine decarboxylase, EC 4.1.1.18
   H+ + L-Lysine -> CO2 + 1,5-Diaminopentane  (cytosol)

7. succinyldiaminopimelate transaminase, EC 2.6.1.17
   2-Oxoglutarate + N-Succinyl-LL-2,6-diaminoheptanedioate <-> L-Glutamate + N-Succinyl-2-L-amino-6-oxoheptanedioate  (cytosol)

8. dihydrodipicolinate synthase
   Pyruvate + L-Aspartate 4-semialdehyde -> H+ + 2 H2O + 2,3-Dihydrodipicolinate  (cytosol)

9. dihydrodipicolinate reductase (NADPH), EC 1.3.1.26
   H+ + Nicotinamide adenine dinucleotide phosphate - reduced + 2,3-Dihydrodipicolinate -> Nicotinamide adenine dinucleotide phosphate + 2,3,4,5-Tetrahydrodipicolinate  (cytosol)

10. tetrahydrodipicolinate succinylase, EC 2.3.1.117
   H2O + 2,3,4,5-Tetrahydrodipicolinate + Succinyl-CoA -> Coenzyme A + N-Succinyl-2-L-amino-6-oxoheptanedioate  (cytosol)